Pyrimidine metabolism in Lactiplantibacillus plantarum
Subsystem of Lactobacillus plantarum strain RI-086 (Tjmoutinho/Lactobacillus), a genome-scale metabolic model of Lactiplantibacillus plantarum. It holds 43 reactions and 40 genes.
The model file names no subsystems; reactions are grouped by the subsystem or pathway that their identifiers have in BiGG, VMH, KEGG or MetaCyc, so a group may be only a fragment of its pathway.

1. ATP:CMP phosphotransferase, EC 2.7.4.14, 2.7.4.25
   ATP + CMP + H+ <-> ADP + CDP  (cytosol)
   Genes: 1590_._367_._peg_._2030

2. 2'-Deoxycytidine diphosphate:oxidized-thioredoxin 2'-oxidoreductase, EC 1.17.4.1
   CDP + trdrd -> H2O + dCDP + trdox  (cytosol)
   Genes: 1590_._367_._peg_._291 and 1590_._367_._peg_._717 and 1590_._367_._peg_._718

3. ATP:dCDP phosphotransferase, EC 2.7.4.6
   ATP + dCDP <-> ADP + dCTP  (cytosol)
   Genes: 1590_._367_._peg_._1008

4. ATP:dCMP phosphotransferase, EC 2.7.4.14, 2.7.4.25
   ATP + H+ + dCMP <-> ADP + dCDP  (cytosol)
   Genes: 1590_._367_._peg_._2030

5. NADPH:oxidized-thioredoxin oxidoreductase, EC 1.6.4.5, 1.8.1.9
   NADPH + H+ + trdox <-> NADP + trdrd  (cytosol)
   Genes: 1590_._367_._peg_._1205 or 1590_._367_._peg_._2109

6. 2'-Deoxyuridine 5'-triphosphate:oxydized-thioredoxin 2'-oxidoreductase, EC 1.17.4.2
   CTP + trdrd -> H2O + dCTP + trdox  (cytosol)
   Genes: 1590_._367_._peg_._1844

7. 2'-Deoxyuridine 5'-triphosphate:oxydized-thioredoxin 2'-oxidoreductase, EC 1.17.4.2
   UTP + trdrd -> H2O + dUTP + trdox  (cytosol)
   Genes: 1590_._367_._peg_._1844

8. ATP:dUDP phosphotransferase, EC 2.7.4.6
   ATP + dUDP <-> ADP + dUTP  (cytosol)
   Genes: 1590_._367_._peg_._1008

9. dUTP nucleotidohydrolase, EC 3.6.1.19, 3.6.1.23
   H2O + dUTP -> PPi + 2 H+ + dUMP  (cytosol)
   Genes: 1590_._367_._peg_._694 or 1590_._367_._peg_._2507

10. ATP:deoxyuridine 5'-phosphotransferase, EC 2.7.1.21
   ATP + Deoxyuridine <-> ADP + H+ + dUMP  (cytosol)
   Genes: 1590_._367_._peg_._1901

11. ATP:dUMP phosphotransferase, EC 2.7.4.4, 2.7.4.9
   ATP + H+ + dUMP <-> ADP + dUDP  (cytosol)
   Genes: 1590_._367_._peg_._1414

12. 5,10-Methylenetetrahydrofolate:dUMP C-methyltransferase, EC 2.1.1.45
   5-10-Methylenetetrahydrofolate + dUMP -> dTMP + Dihydrofolate  (cytosol)
   Genes: 1590_._367_._peg_._2041

13. ATP:thymidine 5'-phosphotransferase, EC 2.7.1.21
   ATP + Thymidine <-> ADP + H+ + dTMP  (cytosol)
   Genes: 1590_._367_._peg_._1901

14. ATP:dTMP phosphotransferase, EC 2.7.4.12, 2.7.4.13, 2.7.4.9
   ATP + H+ + dTMP <-> ADP + dTDP  (cytosol)
   Genes: 1590_._367_._peg_._726

15. ATP:dTDP phosphotransferase, EC 2.7.4.6
   ATP + dTDP <-> ADP + TTP  (cytosol)
   Genes: 1590_._367_._peg_._1008

16. 2'-Deoxyuridine 5'-diphosphate:oxidized-thioredoxin 2'-oxidoreductase, EC 1.17.4.1
   UDP + trdrd -> H2O + dUDP + trdox  (cytosol)
   Genes: 1590_._367_._peg_._291 and 1590_._367_._peg_._717 and 1590_._367_._peg_._718

17. ATP:CDP phosphotransferase, EC 2.7.4.6
   ATP + CDP <-> ADP + CTP  (cytosol)
   Genes: 1590_._367_._peg_._1008

18. UTP:ammonia ligase(ADP-forming), EC 6.3.4.2
   ATP + NH3 + UTP <-> ADP + Phosphate + CTP + 2 H+  (cytosol)
   Genes: 1590_._367_._peg_._448 or 1590_._367_._peg_._2121

19. dCMP aminohydrolase, EC 3.5.4.12
   H2O + H+ + dCMP -> NH3 + dUMP  (cytosol)
   Genes: 1590_._367_._peg_._2735

20. Orotidine-5'-phosphate:diphosphate phospho-alpha-D-ribosyl-transferase, EC 2.4.2.10
   PRPP + Orotate -> PPi + H+ + Orotidylic acid  (cytosol)
   Genes: 1590_._367_._peg_._309 or 1590_._367_._peg_._330

21. orotidine-5'-phosphate carboxy-lyase (UMP-forming), EC 4.1.1.23
   H+ + Orotidylic acid -> CO2 + UMP  (cytosol)
   Genes: 1590_._367_._peg_._310

22. GTP:uridine 5'-phosphotransferase, EC 2.7.1.48
   GTP + Uridine <-> GDP + H+ + UMP  (cytosol)
   Genes: 1590_._367_._peg_._876

23. ATP:UMP phosphotransferase, EC 2.7.4.14, 2.7.4.22, 2.7.4.4
   ATP + H+ + UMP <-> ADP + UDP  (cytosol)
   Genes: 1590_._367_._peg_._830 or 1590_._367_._peg_._1414

24. ATP:uridine 5'-phosphotransferase, EC 2.7.1.48
   ATP + Uridine <-> ADP + H+ + UMP  (cytosol)
   Genes: 1590_._367_._peg_._876

25. ITP:uridine 5'-phosphotransferase, EC 2.7.1.48
   ITP + Uridine <-> H+ + IDP + UMP  (cytosol)
   Genes: 1590_._367_._peg_._876

26. ITP:cytidine 5'-phosphotransferase, EC 2.7.1.48
   ITP + Cytidine <-> CMP + H+ + IDP  (cytosol)
   Genes: 1590_._367_._peg_._2030

27. (S)-Dihydroorotate amidohydrolase, EC 3.5.2.3
   H2O + S-Dihydroorotate <-> H+ + N-Carbamoyl-L-aspartate  (cytosol)
   Genes: 1590_._367_._peg_._314

28. GTP:cytidine 5'-phosphotransferase, EC 2.7.1.-, 2.7.1.48
   GTP + Cytidine <-> GDP + CMP + H+  (cytosol)
   Genes: 1590_._367_._peg_._876

29. 2',3'-Cyclic CMP 3'-nucleotidohydrolase, EC 3.1.4.16
   H2O + 2',3'-Cyclic CMP -> H+ + 3'-CMP  (cytosol)
   Genes: 1590_._367_._peg_._2501

30. 5,6-Dihydrouracil:NAD+ oxidoreductase, EC 1.3.1.1
   NAD + Hydrouracil <-> NADH + H+ + Uracil  (cytosol)
   Genes: 1590_._367_._peg_._2649

31. uracil hydro-lyase (adding D-ribose 5-phosphate;pseudouridine-5'-phosphate-forming), EC 3.2.-.-, 4.2.1.70
   Uracil + ribose-5-phosphate -> H2O + Pseudouridine 5'-phosphate  (cytosol)
   Genes: 1590_._367_._peg_._1560 and 1590_._367_._peg_._2025 and 1590_._367_._peg_._2838

32. UMP:diphosphate phospho-alpha-D-ribosyltransferase, EC 2.4.2.9
   Uracil + PRPP -> PPi + H+ + UMP  (cytosol)
   Genes: (1590_._367_._peg_._1561 or 1590_._367_._peg_._316) and 1590_._367_._peg_._3001

33. Uridine:phosphate alpha-D-ribosyltransferase, EC 2.4.2.2, 2.4.2.3
   Phosphate + Uridine <-> Uracil + Ribose 1-phosphate  (cytosol)
   Genes: 1590_._367_._peg_._1109

34. 2',3'-Cyclic UMP 3'-nucleotidohydrolase, EC 3.1.4.16
   H2O + 2',3'-Cyclic UMP -> H+ + 3'-UMP  (cytosol)
   Genes: 1590_._367_._peg_._2501

35. hydrogen-carbonate:L-glutamine amido-ligase (ADP-forming, carbamate-phosphorylating), EC 6.3.5.5
   H2O + 2 ATP + L-Glutamine + H2CO3 -> 2 ADP + Phosphate + L-Glutamate + 2 H+ + Carbamoylphosphate  (cytosol)
   Genes: (1590_._367_._peg_._1562 or 1590_._367_._peg_._2378 or 1590_._367_._peg_._313) and (1590_._367_._peg_._1563 or 1590_._367_._peg_._2377 or 1590_._367_._peg_._312)

36. Carbamoyl-phosphate:L-aspartate carbamoyltransferase, EC 2.1.3.2
   L-Aspartate + Carbamoylphosphate -> Phosphate + H+ + N-Carbamoyl-L-aspartate  (cytosol)
   Genes: 1590_._367_._peg_._315

37. ATP:cytidine 5'-phosphotransferase, EC 2.7.1.-, 2.7.1.213, 2.7.1.48
   ATP + Cytidine <-> ADP + CMP + H+  (cytosol)
   Genes: 1590_._367_._peg_._876

38. Deoxycytidine aminohydrolase, EC 3.5.4.14, 3.5.4.5
   H2O + H+ + Deoxycytidine -> NH3 + Deoxyuridine  (cytosol)
   Genes: 1590_._367_._peg_._1402

39. Cytidine aminohydrolase, EC 3.5.4.5
   H2O + H+ + Cytidine -> NH3 + Uridine  (cytosol)
   Genes: 1590_._367_._peg_._1402

40. 5,6-Dihydrothymine:NAD+ oxidoreductase, EC 1.3.1.1
   NAD + Dihydrothymine <-> NADH + H+ + Thymine  (cytosol)
   Genes: 1590_._367_._peg_._2649

41. ATP:UDP phosphotransferase, EC 2.7.4.6
   ATP + UDP <-> ADP + UTP  (cytosol)
   Genes: 1590_._367_._peg_._1008

42. UTP:L-glutamine amido-ligase (ADP-forming), EC 6.3.4.2
   H2O + ATP + L-Glutamine + UTP -> ADP + Phosphate + L-Glutamate + CTP + 2 H+  (cytosol)
   Genes: 1590_._367_._peg_._448 or 1590_._367_._peg_._2121

43. UTP:cytidine 5'-phosphotransferase, EC 2.7.1.48
   UTP + Cytidine <-> UDP + CMP + H+  (cytosol)
   Genes: 1590_._367_._peg_._876

Genes: 1590_._367_._peg_._2030, 1590_._367_._peg_._1008, 1590_._367_._peg_._1844, 1590_._367_._peg_._310, 1590_._367_._peg_._2735, 1590_._367_._peg_._309, 1590_._367_._peg_._330, 1590_._367_._peg_._314, 1590_._367_._peg_._876, 1590_._367_._peg_._2501, 1590_._367_._peg_._1901, 1590_._367_._peg_._2649, 1590_._367_._peg_._1560, 1590_._367_._peg_._2025, 1590_._367_._peg_._2838, 1590_._367_._peg_._1561, 1590_._367_._peg_._316, 1590_._367_._peg_._3001, 1590_._367_._peg_._448, 1590_._367_._peg_._2121, 1590_._367_._peg_._315, 1590_._367_._peg_._1562, 1590_._367_._peg_._2378, 1590_._367_._peg_._313, 1590_._367_._peg_._1563, 1590_._367_._peg_._2377, 1590_._367_._peg_._312, 1590_._367_._peg_._1109, 1590_._367_._peg_._1414, 1590_._367_._peg_._1402, 1590_._367_._peg_._291, 1590_._367_._peg_._717, 1590_._367_._peg_._718, 1590_._367_._peg_._830, 1590_._367_._peg_._694, 1590_._367_._peg_._2507, 1590_._367_._peg_._726, 1590_._367_._peg_._1205, 1590_._367_._peg_._2109, 1590_._367_._peg_._2041